cutin biosynthesis in Nostoc punctiforme
Subsystem of Nostoc-punctiforme (paromita98/RECONSTRUCTION-OF-GENOME-SCALE-METABOLIC-MODEL), a genome-scale metabolic model of Nostoc punctiforme. It holds 47 reactions and 1 gene.

- ATP + CoA + Butyrate → PPi + H+ + AMP + Butyryl-CoA in the cytosol. Butanoate:CoA ligase (AMP-forming) (EC 6.2.1.3), encoded by NC_010628_1_2510864_2509407.
- ATP + CoA + fa1 → PPi + AMP + fa1coa in the cytosol. FACOAL140(ISO) (EC 6.2.1.3), encoded by NC_010628_1_2510864_2509407.
- ATP + CoA + fa4 → PPi + AMP + fa4coa in the cytosol. FACOAL150(anteiso) (EC 6.2.1.3), encoded by NC_010628_1_2510864_2509407.
- ATP + CoA + fa3 → PPi + AMP + fa3coa in the cytosol. FACOAL150(ISO) (EC 6.2.1.3), encoded by NC_010628_1_2510864_2509407.
- ATP + CoA + fa6 → PPi + AMP + fa6coa in the cytosol. FACOAL160(ISO) (EC 6.2.1.3), encoded by NC_010628_1_2510864_2509407.
- ATP + CoA + fa12 → PPi + AMP + fa12coa in the cytosol. FACOAL170(anteiso) (EC 6.2.1.3), encoded by NC_010628_1_2510864_2509407.
- ATP + CoA + fa11 → PPi + AMP + fa11coa in the cytosol. FACOAL170(ISO) (EC 6.2.1.3), encoded by NC_010628_1_2510864_2509407.
- ATP [cytosol] + CoA [cytosol] + H+ [extracellular space] + Decanoate [extracellular space] → PPi [cytosol] + 2 H+ [cytosol] + AMP [cytosol] + Decanoyl-CoA [cytosol]. fatty-acid-CoA ligase (decanoate transport via vectoral Co-A coupling) (EC 6.2.1.3), encoded by NC_010628_1_2510864_2509407.
- H2O + Decanoyl-CoA → H+ + CoA + Decanoate in the cytosol. decanoyl-CoA hydrolase (EC 3.1.2.2), no gene assigned.
- ATP + CoA + Decanoate → PPi + H+ + AMP + Decanoyl-CoA in the cytosol. fatty-acid--CoA ligase (decanoate), peroxisomal (EC 6.2.1.3), encoded by NC_010628_1_2510864_2509407.
- ATP [cytosol] + CoA [cytosol] + H+ [extracellular space] + ddca [extracellular space] → PPi [cytosol] + 2 H+ [cytosol] + AMP [cytosol] + Lauroyl-CoA [cytosol]. fatty-acid-CoA ligase (dodecanoate transport via vectoral Co-A coupling) (EC 6.2.1.3), encoded by NC_010628_1_2510864_2509407.
- H2O + Lauroyl-CoA → H+ + CoA + ddca in the cytosol. lauroyl-CoA hydrolase (EC 3.1.2.2), no gene assigned.
- ATP + CoA + ddca → PPi + H+ + AMP + Lauroyl-CoA in the cytosol. acyl-coenzyme A ligase (EC 6.2.1.3), encoded by NC_010628_1_2510864_2509407.
- ATP [cytosol] + CoA [cytosol] + H+ [extracellular space] + Myristic acid [extracellular space] → PPi [cytosol] + 2 H+ [cytosol] + AMP [cytosol] + Myristoyl-CoA [cytosol]. fatty-acid-CoA ligase (tetradecanoate transport via vectoral Co-A coupling) (EC 6.2.1.3), encoded by NC_010628_1_2510864_2509407.
- H2O + Myristoyl-CoA → H+ + CoA + Myristic acid in the cytosol. myristoyl-CoA hydrolase (EC 3.1.2.2), no gene assigned.
- ATP + CoA + Myristic acid → PPi + H+ + AMP + Myristoyl-CoA in the cytosol. acyl-coenzyme A ligase (EC 6.2.1.3), encoded by NC_010628_1_2510864_2509407.
- ATP [cytosol] + CoA [cytosol] + H+ [extracellular space] + tetradecenoate [extracellular space] → PPi [cytosol] + H+ [cytosol] + AMP [cytosol] + Tetradecenoyl-CoA [cytosol]. fatty-acid-CoA ligase (tetradecenoate transport via vectoral Co-A coupling) (EC 6.2.1.3), encoded by NC_010628_1_2510864_2509407.
- ATP [cytosol] + CoA [cytosol] + H+ [extracellular space] + Palmitate [extracellular space] → PPi [cytosol] + 2 H+ [cytosol] + AMP [cytosol] + Palmitoyl-CoA [cytosol]. fatty-acid-CoA ligase (hexadecanoate transport via vectoral Co-A coupling) (EC 6.2.1.3), encoded by NC_010628_1_2510864_2509407.
- H2O + Palmitoyl-CoA → H+ + CoA + Palmitate in the cytosol. Palmitoyl-CoA hydrolase (EC 3.1.2.2), no gene assigned.
- ATP + CoA + Palmitate → PPi + H+ + AMP + Palmitoyl-CoA in the cytosol. Palmitate:CoA ligase (AMP-forming) (EC 6.2.1.3), encoded by NC_010628_1_2510864_2509407.
- ATP [cytosol] + CoA [cytosol] + H+ [extracellular space] + hexadecenoate [extracellular space] → PPi [cytosol] + H+ [cytosol] + AMP [cytosol] + Hexadecenoyl-CoA [cytosol]. fatty-acid-CoA ligase (hexadecenoate transport via vectoral Co-A coupling) (EC 6.2.1.3), encoded by NC_010628_1_2510864_2509407.
- ATP [cytosol] + CoA [cytosol] + H+ [extracellular space] + ocdca [extracellular space] → PPi [cytosol] + 2 H+ [cytosol] + AMP [cytosol] + strcoa [cytosol]. fatty-acid-CoA ligase (octadecanoate transport via vectoral Co-A coupling) (EC 6.2.1.3), encoded by NC_010628_1_2510864_2509407.
- H2O + strcoa → H+ + CoA + ocdca in the cytosol. Stearoyl-CoA hydrolase (EC 3.1.2.2), no gene assigned.
- ATP + CoA + ocdca → PPi + H+ + AMP + strcoa in the cytosol. acyl-coenzyme A ligase (EC 6.2.1.3), encoded by NC_010628_1_2510864_2509407.
- ATP [cytosol] + CoA [cytosol] + H+ [extracellular space] + octadecenoate [extracellular space] → PPi [cytosol] + H+ [cytosol] + AMP [cytosol] + Octadecenoyl-CoA [cytosol]. fatty-acid-CoA ligase (octadecenoate transport via vectoral Co-A coupling) (EC 6.2.1.3), encoded by NC_010628_1_2510864_2509407.
- ATP [cytosol] + CoA [cytosol] + H+ [extracellular space] + Hexanoate [extracellular space] → PPi [cytosol] + 2 H+ [cytosol] + AMP [cytosol] + Hexanoyl-CoA [cytosol]. fatty-acid-CoA ligase (hexanoate transport via vectoral Co-A coupling) (EC 6.2.1.3), encoded by NC_010628_1_2510864_2509407.
- ATP [cytosol] + CoA [cytosol] + H+ [extracellular space] + octanoate [extracellular space] → PPi [cytosol] + 2 H+ [cytosol] + AMP [cytosol] + Octanoyl-CoA [cytosol]. fatty-acid-CoA ligase (octanoate transport via vectoral Co-A coupling) (EC 6.2.1.3), encoded by NC_010628_1_2510864_2509407.
- ATP + CoA + octanoate → PPi + H+ + AMP + Octanoyl-CoA in the cytosol. octanoyl-CoA ligase (EC 6.2.1.3), encoded by NC_010628_1_2510864_2509407.
- ATP + CoA + octadecynoate → PPi + AMP + Octadecynoyl-CoA in the cytosol. fatty-acid--CoA ligase (octadecynoate) (EC 6.2.1.3), encoded by NC_010628_1_2510864_2509407.
- ATP + CoA + Fatty acid (Iso-C16:1) ⇌ PPi + H+ + AMP + Iso-C16:1 CoA in the cytosol. fatty-acid--CoA ligase (Iso-C16:1) (EC 6.2.1.3), encoded by NC_010628_1_2510864_2509407.
- ATP + CoA + Fatty acid (Anteiso-C17:1) ⇌ PPi + H+ + AMP + Anteiso-C17:1 CoA in the cytosol. fatty-acid--CoA ligase (anteiso-C17:1) (EC 6.2.1.3), encoded by NC_010628_1_2510864_2509407.
- ATP + CoA + Fatty acid (Iso-C17:1) ⇌ PPi + H+ + AMP + Iso-C17:1 CoA in the cytosol. fatty-acid--CoA ligase (Iso-C17:1) (EC 6.2.1.3), encoded by NC_010628_1_2510864_2509407.
- ATP + CoA + fa1 → PPi + AMP + Iso-C14:0 CoA in the cytosol. fatty-acid--CoA ligase (Iso-C14:0) (EC 6.2.1.3), encoded by NC_010628_1_2510864_2509407.
- ATP + CoA + fa4 → PPi + AMP + Anteiso-C15:0 CoA in the cytosol. fatty-acid--CoA ligase (anteiso-C15:0) (EC 6.2.1.3), encoded by NC_010628_1_2510864_2509407.
- ATP + CoA + fa3 → PPi + AMP + Iso-C15:0 CoA in the cytosol. fatty-acid--CoA ligase (Iso-C15:0) (EC 6.2.1.3), encoded by NC_010628_1_2510864_2509407.
- ATP + CoA + fa6 → PPi + AMP + Iso-C16:0 CoA in the cytosol. fatty-acid--CoA ligase (Iso-C16:0) (EC 6.2.1.3), encoded by NC_010628_1_2510864_2509407.
- ATP + CoA + fa11 → PPi + AMP + Iso-C17:0 CoA in the cytosol. fatty-acid--CoA ligase (Iso-C17:0) (EC 6.2.1.3), encoded by NC_010628_1_2510864_2509407.
- H2O + Icosanoyl-CoA → 2 H+ + CoA + Arachidic acid in the cytosol. Icosanoyl-CoA hydrolase (EC 3.1.2.2), no gene assigned.
- H2O + Oleoyl-CoA → H+ + CoA + Oleate in the cytosol. Oleoyl-CoA hydrolase (EC 3.1.2.2), no gene assigned.
- ATP + CoA + Oleate → PPi + H+ + AMP + cis-octadec-9-enoyl-coa in the cytosol. acyl coa transferase (c18:1(c9)) (EC 6.2.1.3), encoded by NC_010628_1_2510864_2509407.
- H2O + Linoleoyl-CoA → 2 H+ + CoA + Linoleate in the cytosol. Linoleoyl-CoA hydrolase (EC 3.1.2.2), no gene assigned.
- H2O + alpha-Linolenoyl-CoA → 2 H+ + CoA + Linolenate in the cytosol. rxn11713 (EC 3.1.2.2), no gene assigned.
- H2O + (5Z,8Z,11Z,14Z,17Z)-Icosapentaenoyl-CoA → 2 H+ + CoA + Eicosapentaenoic acid in the cytosol. rxn11714 (EC 3.1.2.2), no gene assigned.
- H2O + (4Z,7Z,10Z,13Z,16Z,19Z)-Docosahexaenoyl-CoA → 2 H+ + CoA + Docosahexaenoic acid in the cytosol. rxn11715 (EC 3.1.2.2), no gene assigned.
- H2O + gamma-Linolenoyl-CoA → 2 H+ + CoA + Gamolenic acid in the cytosol. rxn11716 (EC 3.1.2.2), no gene assigned.
- H2O + 8,11,14-Icosatrienoyl-CoA → 2 H+ + CoA + 8,11,14-Icosatrienoate in the cytosol. rxn11717 (EC 3.1.2.2), no gene assigned.
- H2O + Arachidonyl-CoA → 2 H+ + CoA + Arachidonate in the cytosol. rxn11718 (EC 3.1.2.2), no gene assigned.